One subsystem of SRR9220502.asm1 (Gibbons-Lab/2021_microbiome_course_data), a genome-scale metabolic model of an organism or community that the file does not name: 5 reactions and 5 genes.
The model file names no subsystems; reactions are grouped by the subsystem or pathway that their identifiers have in BiGG, VMH, KEGG or MetaCyc, so a group may be only a fragment of its pathway.

reaction | equation | compartment | EC | gene rule | PMID
Adenosine 5'-phosphosulfate reductase; | Adenosine 5'-phosphosulfate + Reduced thioredoxin => AMP + 2 H+ + Sulfite + Oxidized thioredoxin | cytosol | 1.8.4.10 | k141_39_17 or k141_69_48 or k141_98_6 | -
Adenosine 5  phosphosulfate reductase | Adenosine 5'-phosphosulfate + Glutaredoxin (reduced) => AMP + Glutaredoxin (oxidized) + 2 H+ + Sulfite | cytosol | - | k141_94_75 | -
FMNH2 dependent monooxygenase  pentanesulfonate | Reduced FMN + O2 + Pentanesulfonate => FMN C17H19N4O9P + H2O + H+ + Pentanal + Sulfite | cytosol | - | k141_29_73 | -
FMNH2 dependent monooxygenase | Reduced FMN + O2 + Taurine => Aminoacetaldehyde + FMN C17H19N4O9P + H2O + H+ + Sulfite | cytosol | - | k141_29_73 | -
Aminoacetaldehyde oxidation | Aminoacetaldehyde + H2O + NAD+ <=> Glycine + 2 H+ + NADH | cytosol | - | - | -

Subsystem: Sulfur metabolism